Path2Models BMID000000140304: Toluene degradation
Organism: Granulibacter bethesdensis (strain ATCC BAA-1260 / CGDNIH1)
4 reactions and 3 genes.
The model assigns no subsystems; reactions are grouped by the KEGG pathway of their KEGG reaction, so a group may be only a fragment of its pathway. Arrows are two-way because the pipeline did not curate directions.

1. dienelactone hydrolase (MNXR58015_i), EC 3.1.1.45
   H2O + 3-Chloro-2-methyldienelactone ⇌ H(+) + 3-chloro-2-methyl-maleylacetate  (intracellular)
   Genes: GbCGDNIH1_1367

2. dienelactone hydrolase (MNXR10797_i), EC 3.1.1.-, 3.1.1.45
   H2O + 2-chloro-5-methyl-dienelactone ⇌ H(+) + 2-chloro-5-methyl-maleylacetate  (intracellular)
   Genes: GbCGDNIH1_1367

3. Toluene,NADPH:oxogen oxidoreductase (3-hydroxylating) (MNXR15357_i), EC 1.14.13.-
   H2O + 3-phenylphenol + NADP(+) ⇌ H(+) + dioxygen + NADPH + toluene  (intracellular)
   Genes: GbCGDNIH1_1103

4. R09226 (MNXR18706_i), EC 3.1.1.-, 3.1.1.24
   H2O + 4-methyl-3-oxoadipate-enol-lactone ⇌ H(+) + 4-methyl-3-oxoadipate  (intracellular)
   Genes: MetaCyc_GHON_536_MONOMER